AGORA2 Escherichia coli KTE82: N-glycan degradation
Organism: Escherichia coli KTE82
8 reactions and 8 genes.

1. CMP-N-acetylneuraminate:alpha-N-acetylneuraminyl-2,3-beta-D-galactoside alpha-2,8-N-acetylneuraminyltransferase (ANANBGANANT)
   CMP-N-acetyl-beta-neuraminate(2-) + alpha-N-acetylneuraminosyl-(2->3)-beta-D-galactosyl-(1->4)-beta-D-glucosylceramide(1-) ⇌ CMP + GD3 + proton  (cytosol)
   Genes: WGM_RS22120

2. CMP-N-acetylneuraminate:alpha-N-acetylneuraminyl-2,3-beta-D-galactoside alpha-2,8-N-acetylneuraminyltransferase (ANANGAANT)
   alpha-N-Acetylneuraminyl-2,3-beta-D-galactosyl-R + CMP-N-acetyl-beta-neuraminate(2-) ⇌ alpha-N-Acetylneuraminyl-2,8-alpha-N-acetylneuraminyl-2,3-beta-D- galactosyl-R + CMP + proton  (cytosol)
   Genes: WGM_RS22120

3. Acylneuraminyl hydrolase (ANH)
   N-acetylneuraminate + GT1b ⇌ GQ1 + Water  (cytosol)
   Genes: WP_000871518.1

4. Acylneuraminyl hydrolase (ANMNLH)
   N-acetylneuraminate + D-galactosyl-N-acylsphingosine + proton ⇌ N-Acetylneuraminyl-Galactosylceramide + Water  (cytosol)
   Genes: WP_000871518.1

5. beta-L-galactose-1-phosphate phosphohydrolase (BGALPPH)
   D-galactopyranose 1-phosphate + Water ⇌ L-Galactose + hydrogenphosphate  (cytosol)
   Genes: WP_001309561.1

6. Dolichyl-beta-D-mannosyl-phosphate dolichylphosphohydrolase (DCLMPDOH)
   Dolichyl phosphate D-mannose, human liver homolog + 10 Water ⇌ dolichyl phosphate(2-) + 10 proton + 10 D-Mannose  (cytosol)
   Genes: WP_001306594.1

7. D-Galactosyl-N-acetyl-D-galactosaminyl-(N-acetylneuraminyl)-D- galactosyl-D-glucosylceramide galactohydrolase (GAGDGGCGH)
   ganglioside GM1 + Water ⇌ N-Acetyl-D-galactosaminyl-1,4-beta-N-acetylneuraminyl-2,3-alpha-D- galactosyl-1,4-beta-D-glucosylceramide + D-Galactose  (cytosol)
   Genes: WP_000177868.1 or WGM_RS22655

8. UDP-alpha-D-galactose:D-galactosyl-(1->4)-beta-D-glucosyl-R 3-beta-galactosyltransferase (GALGGT)
   D-Galactosyl-1,4-beta-D-glucosyl-R + UDP-D-galactose(2-) ⇌ D-Galactosyl-1,3-beta-D-galactosyl-1,4-beta-D-glucosyl-R + proton + UDP  (cytosol)
   Genes: WP_000139685.1 or WGM_RS23620

Genes: WGM_RS22120, WP_000871518.1, WP_001309561.1, WP_001306594.1, WP_000177868.1, WGM_RS22655, WP_000139685.1, WGM_RS23620